blankName (kaist-sbml/BtaSBML2964): ROS detoxification
Organism: Homo sapiens
10 reactions and 4 genes.

- 2 H+ + 2 O2- => H2O2 + O2 in the cytosol. superoxide:superoxide oxidoreductase (EC 1.15.1.1), encoded by SOD1 or SOD3 or SOD2. PMID 17603022, 6240978, 7876265.
- 2 H2O2 => 2 H2O + O2 in the cytosol. hydrogen-peroxide:hydrogen-peroxide oxidoreductase (EC 1.11.1.6), encoded by CAT. PMID 12054464, 1657986.
- 2 H2O2 => 2 H2O + O2 in the mitochondria. hydrogen-peroxide:hydrogen-peroxide oxidoreductase (EC 1.11.1.6), encoded by CAT. PMID 12054464, 1657986.
- bilirubin + bilirubin-bisglucuronoside => 2 bilirubin-monoglucuronoside in the endoplasmic reticulum. bilirubin-glucuronoside:bilirubin-glucuronoside D-glucuronosyltransferase (EC 2.4.1.95), no gene assigned.
- hydroxide <=> hydroxyl radical in the cytosol. MAR06608, no gene assigned.
- 2 H+ + 2 O2- => H2O2 + O2 in the extracellular. superoxide:superoxide oxidoreductase (EC 1.15.1.1), encoded by SOD3.
- 2 H+ + 2 O2- => H2O2 + O2 in the mitochondria. superoxide:superoxide oxidoreductase (EC 1.15.1.1), encoded by SOD2.
- 2 H+ + 2 O2- => H2O2 + O2 in the nucleus. superoxide:superoxide oxidoreductase (EC 1.15.1.1), encoded by SOD1.
- 2 H+ + 2 O2- => H2O2 + O2 in the peroxisome. superoxide:superoxide oxidoreductase (EC 1.15.1.1), encoded by SOD1.
- 2 H2O2 => 2 H2O + O2 in the endoplasmic reticulum. Catalase, no gene assigned.

Genes: SOD1, SOD3, SOD2, CAT